blankName (QuantitativeBiology/ai-hackathon-humangem): Fatty acid biosynthesis (even-chain)
Organism: Homo sapiens
32 reactions and 6 genes.

reaction | equation | compartment | EC | gene rule | PMID
MAR02152: Acyl-[acyl-carrier-protein]:malonyl-[acyl-carrier-protein] C-acyltransferase (decarboxylating) | acetyl-[ACP] + H+ + malonyl-[ACP] -> [ACP] + acetoacetyl-[ACP] + CO2 | cytosol | 2.3.1.85, 2.3.1.179 | OXSM or FASN | 11750882, 4452359, 6137188, 7567999, 7834997, 8962082
MAR02153: (3R)-3-hydroxybutanoyl-[acyl-carrier protein]:NADP+ oxidoreductase | acetoacetyl-[ACP] + H+ + NADPH -> (R)-3-hydroxybutanoyl-[ACP] + NADP+ | cytosol | 2.3.1.85, 2.3.1.86, 1.1.1.100 | FASN | 11750882, 4452359, 6137188, 7567999, 7834997, 8962082
MAR02154: (3R)-3-hydroxybutanoyl-[acyl-carrier-protein] hydro-lyase | (R)-3-hydroxybutanoyl-[ACP] -> but-2-enoyl-[ACP] + H2O | cytosol | 2.3.1.85, 4.2.1.59 | FASN | 6137188, 8962082
MAR02155: butyryl-[acp]:NADP+ trans-2-oxidoreductase | but-2-enoyl-[ACP] + H+ + NADPH -> butyryl-[ACP] + NADP+ | cytosol | 2.1.3.85, 1.3.1.39 | PECR or MECR or FASN | -
MAR02156: butyryl-[acyl-carrier protein]:malonyl-[acyl-carrier-protein] C-acyltransferase (decarboxylating) | butyryl-[ACP] + H+ + malonyl-[ACP] -> [ACP] + 3-oxohexanoyl-[ACP] + CO2 | cytosol | 2.3.1.85, 2.3.1.41, 2.3.1.179 | OXSM or FASN | 11750882, 4452359, 6137188, 7567999, 7834997, 8962082
MAR02157: (3R)-3-hydroxyhexanoyl-[acyl-carrier-protein]:NADP+ oxidoreductase | 3-oxohexanoyl-[ACP] + H+ + NADPH -> D-3-hydroxyhexanoyl-[ACP] + NADP+ | cytosol | 2.3.1.85, 2.3.1.86, 1.1.1.100 | FASN | 11750882, 4452359, 6137188, 7567999, 7834997, 8962082
MAR02158: (3R)-3-hydroxybutanoyl-[acyl-carrier-protein] hydro-lyase | D-3-hydroxyhexanoyl-[ACP] -> (2E)-hexenoyl-[ACP] + H2O | cytosol | 2.3.1.85, 4.2.1.59 | FASN | 7567999
MAR02159: hexanoyl-[acp]:NADP+ trans-2-oxidoreductase | (2E)-hexenoyl-[ACP] + H+ + NADPH -> hexanoyl-[ACP] + NADP+ | cytosol | 2.3.1.85, 1.3.1.39 | FASN | 7567999
MAR02160: hexanoyl-[acyl-carrier protein]:malonyl-[acyl-carrier-protein] C-acyltransferase (decarboxylating) | H+ + hexanoyl-[ACP] + malonyl-[ACP] -> [ACP] + 3-oxooctanoyl-[ACP] + CO2 | cytosol | 2.3.1.85, 2.3.1.41, 2.3.1.179 | OXSM or FASN | 11750882, 4452359, 6137188, 7567999, 7834997, 8962082
MAR02161: (3R)-3-hydroxyoctanoyl-[acyl-carrier-protein]:NADP+ oxidoreductase | 3-oxooctanoyl-[ACP] + H+ + NADPH -> (R)-3-hydroxyoctanoyl-[ACP] + NADP+ | cytosol | 2.3.1.85, 2.3.1.86, 1.1.1.100 | FASN | 11750882, 4452359, 6137188, 7567999, 7834997, 8962082
MAR02162: (3R)-3-hydroxyoctanoyl-[acyl-carrier-protein] hydro-lyase | (R)-3-hydroxyoctanoyl-[ACP] -> (2E)-octenoyl-[ACP] + H2O | cytosol | 2.3.1.85, 4.2.1.59 | FASN | 7567999
MAR02163: octanoyl-[acp]:NADP+ trans-2-oxidoreductase | (2E)-octenoyl-[ACP] + H+ + NADPH -> NADP+ + octanoyl-[ACP] | cytosol | 2.3.1.85, 1.3.1.39 | FASN | 7567999
MAR02164: Octanoyl-[acyl-carrier protein]:malonyl-[acyl-carrier-protein] C-acyltransferase (decarboxylating) | H+ + malonyl-[ACP] + octanoyl-[ACP] -> [ACP] + 3-oxodecanoyl-[ACP] + CO2 | cytosol | 2.3.1.85, 2.3.1.41, 2.3.1.179 | OXSM or FASN | 11750882, 4452359, 6137188, 7567999, 7834997, 8962082
MAR02165: (3R)-3-hydroxydecanoyl-[acyl-carrier-protein]:NADP+ oxidoreductase | 3-oxodecanoyl-[ACP] + H+ + NADPH -> (R)-3-hydroxydecanoyl-[ACP] + NADP+ | cytosol | 2.3.1.85, 2.3.1.86, 1.1.1.100 | FASN | 11750882, 4452359, 6137188, 7567999, 7834997, 8962082
MAR02166: (3R)-3-hydroxydecanoyl-[acyl-carrier-protein] hydro-lyase | (R)-3-hydroxydecanoyl-[ACP] -> (2E)-decenoyl-[ACP] + H2O | cytosol | 2.3.1.85, 4.2.1.59 | FASN | 7567999
MAR02167: decanoyl-[acp]:NADP+ trans-2-oxidoreductase | (2E)-decenoyl-[ACP] + H+ + NADPH -> decanoyl-[ACP] + NADP+ | cytosol | 2.3.1.85, 1.3.1.39 | FASN | 7567999
MAR02168: Decanoyl-[acyl-carrier protein]:malonyl-[acyl-carrier-protein] C-acyltransferase (decarboxylating) | decanoyl-[ACP] + H+ + malonyl-[ACP] -> [ACP] + 3-oxododecanoyl-[ACP] + CO2 | cytosol | 2.3.1.85, 2.3.1.41, 2.3.1.179 | OXSM or FASN | 11750882, 4452359, 6137188, 7567999, 7834997, 8962082
MAR02169: (3R)-3-hydroxydodecanoyl-[acyl-carrier-protein]:NADP+ oxidoreductase | 3-oxododecanoyl-[ACP] + H+ + NADPH -> D-3-hydroxydodecanoyl-[ACP] + NADP+ | cytosol | 2.3.1.85, 2.3.1.86, 1.1.1.100 | FASN | 11750882, 4452359, 6137188, 7567999, 7834997, 8962082
MAR02170: (3R)-3-hydroxydodecanoyl-[acyl-carrier-protein] hydro-lyase | D-3-hydroxydodecanoyl-[ACP] -> (2E)-dodecenoyl-[ACP] + H2O | cytosol | 2.3.1.85, 4.2.1.59 | FASN | 7567999
MAR02171: dodecanoyl-[acp]:NADP+ trans-2-oxidoreductase | (2E)-dodecenoyl-[ACP] + H+ + NADPH -> dodecanoyl-[ACP] + NADP+ | cytosol | 2.3.1.85, 1.3.1.39 | FASN | 7567999
MAR02173: dodecanoyl-[acyl-carrier-protein]:malonyl-[acyl-carrier-protein] C-acyltransferase (decarboxylating) | dodecanoyl-[ACP] + H+ + malonyl-[ACP] -> [ACP] + 3-oxotetradecanoyl-[ACP] + CO2 | cytosol | 2.3.1.85, 2.3.1.41, 2.3.1.179 | OXSM or FASN | 11750882, 4452359, 6137188, 7567999, 7834997, 8962082
MAR02174: (3R)-3-hydroxytetradecanoyl-[acyl-carrier-protein]:NADP+ oxidoreductase | 3-oxotetradecanoyl-[ACP] + H+ + NADPH <-> HMA + NADP+ | cytosol | 2.3.1.85, 2.3.1.86, 1.1.1.100 | FASN | 11750882, 4452359, 6137188, 7567999, 7834997, 8962082
MAR02175: (3R)-3-hydroxytetradecanoyl-[acyl-carrier-protein] hydro-lyase | HMA -> (2E)-tetradecenoyl-[ACP] + H2O | cytosol | 2.3.1.85, 4.2.1.59 | FASN | 7567999
MAR02176: tetradecanoyl-[acp]:NADP+ trans-2-oxidoreductase | (2E)-tetradecenoyl-[ACP] + H+ + NADPH -> NADP+ + tetradecanoyl-[ACP] | cytosol | 2.3.1.85, 1.3.1.39 | FASN | 7567999
MAR02178: Tetradecanoyl-[acyl-carrier protein]:malonyl-[acyl-carrier-protein] C-acyltransferase (decarboxylating) | H+ + malonyl-[ACP] + tetradecanoyl-[ACP] -> [ACP] + 3-oxohexadecanoyl-[ACP] + CO2 | cytosol | 2.3.1.85, 2.3.1.41, 2.3.1.179 | OXSM or FASN | 11750882, 4452359, 6137188, 7567999, 7834997, 8962082
MAR02179: (3R)-3-hydroxypalmitoyl-[acyl-carrier-protein]:NADP+ oxidoreductase | 3-oxohexadecanoyl-[ACP] + H+ + NADPH -> (R)-3-hydroxypalmitoyl-[ACP] + NADP+ | cytosol | 2.3.1.85, 2.3.1.86, 1.1.1.100 | FASN | 11750882, 4452359, 6137188, 7567999, 7834997, 8962082
MAR02180: (3R)-3-hydroxypalmitoyl-[acyl-carrier-protein] hydro-lyase | (R)-3-hydroxypalmitoyl-[ACP] -> (2E)-hexadecenoyl-[ACP] + H2O | cytosol | 2.3.1.85, 4.2.1.59 | FASN | 7567999
MAR02181: hexadecanoyl-[acp]:NADP+ trans-2-oxidoreductase | (2E)-hexadecenoyl-[ACP] + H+ + NADPH -> hexadecanoyl-[ACP] + NADP+ | cytosol | 2.3.1.85, 1.3.1.39 | FASN | 7567999
MAR04295: acetyl-CoA:carbon-dioxide ligase (ADP-forming) | acetyl-CoA + carboxybiotin-carboxyl-carrier -> malonyl-CoA + apoC-lys_btn | mitochondria | 6.4.1.2 | ACACB | 10677481, 16721829, 17126822, 235695, 24055, 6116153, 6116159, 6116163, 6138355, 7732023, 9099716
MAR20112 | ATP + HCO3- + apoC-lys_btn -> ADP + carboxybiotin-carboxyl-carrier + H+ + Pi | mitochondria | 6.4.1.2 | ACACB | 10677481, 16721829, 17126822, 235695, 24055, 6116153, 6116159, 6116163, 6138355, 7732023, 9099716
MAR07672: biotin-carboxyl-carrier-protein:carbon-dioxide ligase (ADP-forming) | apoC-lys_btn + ATP + HCO3- -> ADP + carboxybiotin-carboxyl-carrier + H+ + Pi | cytosol | 6.3.4.14 | ACACA | -
MAR07673: carboxybiotin-carboxyl-carrier-protein:acetyl-CoA carboxytransferase | acetyl-CoA + carboxybiotin-carboxyl-carrier -> apoC-lys_btn + malonyl-CoA | cytosol | 6.4.1.2 | ACACA | -

Genes: OXSM, FASN, PECR, MECR, ACACB, ACACA